Male whole body metabolic reconstruction, Harvetta. (Digital-Metabolic-Twin-Centre/gpuGEM): Transport, extracellular (part 29 of 94)
Organism: Homo sapiens
17797 reactions and 281 genes.

- Sodium [extracellular space] + L-Arginine [cytosol] + L-Histidine [extracellular space] → Sodium [cytosol] + L-Arginine [extracellular space] + L-Histidine [cytosol]. Transport of L-Histidine by Y+Lat1 Or Y+Lat2 Transporters, encoded by (SLC3A2 and SLC7A6) or (SLC7A7 and SLC3A2). MetaNetX MNXR100650.
- L-Arginine [extracellular space] ⇌ L-Arginine [cytosol]. L-Arginine Transport via Diffusion, encoded by SLC7A1 or SLC7A2 or SLC7A3.
- Hydrogen Ion [extracellular space] + L-Arginine [cytosol] + L-Histidine [extracellular space] → Hydrogen Ion [cytosol] + L-Arginine [extracellular space] + L-Histidine [cytosol]. Transport of Histidine by Y+Lat1 Or Y+Lat2 with Symporter of H, encoded by (SLC3A2 and SLC7A6) or (SLC7A7 and SLC3A2). MetaNetX MNXR100651.
- Ornithine [cytosol] + L-Arginine [extracellular space] ⇌ L-Arginine [cytosol] + Ornithine [extracellular space]. Y+Lat2 Utilized Transport, encoded by SLC7A6. MetaNetX MNXR30738.
- Hydrogen Ion [extracellular space] + L-Arginine [cytosol] + L-Leucine [extracellular space] → Hydrogen Ion [cytosol] + L-Arginine [extracellular space] + L-Leucine [cytosol]. Transport of Leucine by Y+Lat1 Or Y+Lat2 with Symporter of H, encoded by (SLC3A2 and SLC7A6) or (SLC7A7 and SLC3A2). MetaNetX MNXR101059.
- L-Arginine [extracellular space] + Putrescine [cytosol] → L-Arginine [cytosol] + Putrescine [extracellular space]. Putrescine Export via Putrescine/Arginine Exchanger, encoded by SLC3A2 and SLC7A7.
- Hydrogen Ion [extracellular space] + L-Arginine [cytosol] + L-Methionine [extracellular space] → Hydrogen Ion [cytosol] + L-Arginine [extracellular space] + L-Methionine [cytosol]. Transport of Methionine by Y+Lat1 Or Y+Lat2 with Symporter of H, encoded by (SLC3A2 and SLC7A6) or (SLC7A7 and SLC3A2). MetaNetX MNXR101494.
- L-Arginine [extracellular space] + N1-Acetylspermidine [cytosol] → L-Arginine [cytosol] + N1-Acetylspermidine [extracellular space]. Transport by Y+Lat-2 into Extracellular Space, encoded by SLC7A6 and SLC3A2.
- Hydrogen Ion [extracellular space] + L-Arginine [cytosol] + L-Phenylalanine [extracellular space] → Hydrogen Ion [cytosol] + L-Arginine [extracellular space] + L-Phenylalanine [cytosol]. Transport of Phenylalanine by Y+Lat1 Or Y+Lat2 with Symport of H, encoded by (SLC3A2 and SLC7A6) or (SLC7A7 and SLC3A2). MetaNetX MNXR102638.
- Hydrogen Ion [cytosol] + 2 Sodium [extracellular space] + L-Histidine [extracellular space] ⇌ Hydrogen Ion [extracellular space] + 2 Sodium [cytosol] + L-Histidine [cytosol]. "Histidine Transport (Na, H Coupled)", encoded by SLC38A3. MetaNetX MNXR100648.
- Hydrogen Ion [extracellular space] + 3 Sodium [extracellular space] + D-Aspartate [extracellular space] + Potassium [cytosol] → Hydrogen Ion [cytosol] + 3 Sodium [cytosol] + D-Aspartate [cytosol] + Potassium [extracellular space]. "D-Aspartate Transport via Na, H Symport And K Antiport", encoded by SLC1A6 or SLC1A1 or SLC1A3 or SLC1A2 or SLC1A7. MetaNetX MNXR96082.
- D-Aspartate [cytosol] ⇌ D-Aspartate [extracellular space]. "D-Aspartate Transport, Extracellular", no gene assigned. MetaNetX MNXR96081.
- D-Aspartate [cytosol] ⇌ D-Aspartate [bcK]. D-Aspartate Transport, Extracellular (Kidney), no gene assigned.
- Potassium [cytosol] + 3 Sodium [bcK] + Hydrogen Ion [bcK] + D-Aspartate [bcK] → Hydrogen Ion [cytosol] + 3 Sodium [cytosol] + D-Aspartate [cytosol] + Potassium [bcK]. D-Aspartate Transport via Na, H Symport And K Antiport (Kidney), encoded by SLC1A6 or SLC1A1 or SLC1A3 or SLC1A2 or SLC1A7.
- Hydrogen Ion [extracellular space] + D-Proline [extracellular space] ⇌ Hydrogen Ion [cytosol] + D-Proline [cytosol]. D-Proline Reversible Transport via Proton Symport, encoded by SLC36A1. MetaNetX MNXR103188.
- Hydrogen Ion [cytosol] + 2 Sodium [extracellular space] + L-Serine [extracellular space] ⇌ Hydrogen Ion [extracellular space] + 2 Sodium [cytosol] + L-Serine [cytosol]. "Serine Transport (Na, H Coupled)", encoded by SLC38A5. MetaNetX MNXR104353.
- Hydrogen Ion [extracellular space] + 3 Sodium [extracellular space] + Potassium [cytosol] + L-Aspartic acid [extracellular space] → Hydrogen Ion [cytosol] + 3 Sodium [cytosol] + L-Aspartic acid [cytosol] + Potassium [extracellular space]. "L-Aspartate Transport via Na, H Symport And K Antiport", encoded by SLC1A6 or SLC1A1 or SLC1A3 or SLC1A2 or SLC1A7. MetaNetX MNXR96108.
- L-Aspartic acid [extracellular space] ⇌ L-Aspartic acid [cytosol]. Diffusion of Aspartate into Blood, no gene assigned. MetaNetX MNXR96107.
- L-Aspartic acid [cytosol] → L-Aspartic acid [bcK]. Diffusion of Aspartate into Blood (Kidney), no gene assigned.
- L-Proline [cytosol] + Sodium [bcK] + L-Aspartic acid [bcK] → Sodium [cytosol] + L-Aspartic acid [cytosol] + L-Proline [bcK]. Aspartate Intake by System Asct-1 Transporter (Kidney), encoded by SLC1A4.
- 2 Sodium [bcK] + L-Proline [bcK] + Chloride ion [bcK] → 2 Sodium [cytosol] + Chloride ion [cytosol] + L-Proline [cytosol]. Transport of L-Proline by the Apical Imino Amino Acid Transporters (Kidney), encoded by SLC6A20 and CLTRN.
- Sodium [extracellular space] + Glycine [extracellular space] + L-Proline [cytosol] → Sodium [cytosol] + Glycine [cytosol] + L-Proline [extracellular space]. Y+Lat2 Utilized Transport, encoded by SLC7A6. MetaNetX MNXR105623.
- Glycine [cytosol] + D-Serine [extracellular space] ⇌ Glycine [extracellular space] + D-Serine [cytosol]. D-Serine/Glycine Reversible Antiport, encoded by SLC7A10 and SLC3A2. MetaNetX MNXR104337.
- Sodium [extracellular space] + Glycine [extracellular space] → Sodium [cytosol] + Glycine [cytosol]. Transport of Glycine via Sodium Symport, encoded by SLC38A1 or SLC6A14 or SLC38A2 or SLC38A4 or (SLC6A19 and CLTRN) or (SLC6A19 and ACE2). MetaNetX MNXR100351.
- Glycine [cytosol] + L-Serine [extracellular space] ⇌ Glycine [extracellular space] + L-Serine [cytosol]. L-Serine/Glycine Reversible Antiport, encoded by SLC7A10 and SLC3A2. MetaNetX MNXR104342.
- Glycine [cytosol] + L-Threonine [extracellular space] ⇌ Glycine [extracellular space] + L-Threonine [cytosol]. L-Threonine/Glycine Reversible Antiport, encoded by SLC7A10 and SLC3A2. MetaNetX MNXR104841.
- Sodium [extracellular space] + L-Glutamine [cytosol] + Glycine [extracellular space] → Sodium [cytosol] + L-Glutamine [extracellular space] + Glycine [cytosol]. Y+Lat2 Utilized Transport, encoded by SLC7A6. MetaNetX MNXR105615.
- Sodium [extracellular space] + L-Glutamine [extracellular space] + L-Serine [cytosol] → Sodium [cytosol] + L-Glutamine [cytosol] + L-Serine [extracellular space]. L-Serine/L-Glutamine Na-Dependent Exchange (Gln-L In), encoded by SLC1A5. MetaNetX MNXR100251.
- L-Glutamine [cytosol] + D-Serine [extracellular space] ⇌ L-Glutamine [extracellular space] + D-Serine [cytosol]. D-Serine/Glutamine Reversible Antiport, encoded by SLC7A10 and SLC3A2. MetaNetX MNXR104336.
- Sodium [extracellular space] + L-Glutamine [extracellular space] + L-Threonine [cytosol] → Sodium [cytosol] + L-Glutamine [cytosol] + L-Threonine [extracellular space]. L-Threonine/L-Glutamine Na-Dependent Exchange (Gln-L In), encoded by SLC1A5. MetaNetX MNXR100255.
- L-Glutamine [cytosol] + L-Serine [extracellular space] ⇌ L-Glutamine [extracellular space] + L-Serine [cytosol]. L-Serine/Glutamine Reversible Antiport, encoded by SLC7A10 and SLC3A2. MetaNetX MNXR104341.
- L-Glutamine [cytosol] + L-Threonine [extracellular space] ⇌ L-Glutamine [extracellular space] + L-Threonine [cytosol]. L-Threonine/Glycine Reversible Antiport, encoded by SLC7A10 and SLC3A2. MetaNetX MNXR104840.
- Sodium [extracellular space] + L-Glutamine [extracellular space] + Glycine [cytosol] → Sodium [cytosol] + L-Glutamine [cytosol] + Glycine [extracellular space]. Y+Lat2 Utilized Transport, encoded by SLC7A6. MetaNetX MNXR105639.
- Sodium [extracellular space] + L-Glutamine [cytosol] + L-Serine [extracellular space] → Sodium [cytosol] + L-Glutamine [extracellular space] + L-Serine [cytosol]. L-Serine/L-Glutamine Na-Dependent Exchange (Ser-L In), encoded by SLC1A5. MetaNetX MNXR104340.
- Sodium [extracellular space] + L-Glutamine [extracellular space] + L-Methionine [cytosol] → Sodium [cytosol] + L-Glutamine [cytosol] + L-Methionine [extracellular space]. Y+Lat2 Utilized Transport, encoded by SLC7A6. MetaNetX MNXR105640.
- Sodium [extracellular space] + L-Glutamine [cytosol] + L-Threonine [extracellular space] → Sodium [cytosol] + L-Glutamine [extracellular space] + L-Threonine [cytosol]. L-Threonine/L-Glutamine Na-Dependent Exchange (Thr-L In), encoded by SLC1A5. MetaNetX MNXR104839.
- Sodium [extracellular space] + L-Glutamine [extracellular space] + L-Tryptophan [cytosol] → Sodium [cytosol] + L-Glutamine [cytosol] + L-Tryptophan [extracellular space]. Y+Lat2 Utilized Transport, encoded by SLC7A6. MetaNetX MNXR105641.
- Sodium [extracellular space] + L-Glutamine [cytosol] + L-Methionine [extracellular space] → Sodium [cytosol] + L-Glutamine [extracellular space] + L-Methionine [cytosol]. Y+Lat2 Utilized Transport, encoded by SLC7A6. MetaNetX MNXR105661.
- Sodium [extracellular space] + L-Glutamine [extracellular space] + L-Phenylalanine [cytosol] → Sodium [cytosol] + L-Glutamine [cytosol] + L-Phenylalanine [extracellular space]. Y+Lat2 Utilized Transport, encoded by SLC7A6. MetaNetX MNXR105642.
- Sodium [extracellular space] + L-Glutamine [cytosol] + L-Tryptophan [extracellular space] → Sodium [cytosol] + L-Glutamine [extracellular space] + L-Tryptophan [cytosol]. Y+Lat2 Utilized Transport, encoded by SLC7A6. MetaNetX MNXR105676.
- Sodium [extracellular space] + L-Glutamine [extracellular space] + L-Tyrosine [cytosol] → Sodium [cytosol] + L-Glutamine [cytosol] + L-Tyrosine [extracellular space]. Y+Lat2 Utilized Transport, encoded by SLC7A6. MetaNetX MNXR105643.
- Sodium [extracellular space] + L-Glutamine [cytosol] + L-Phenylalanine [extracellular space] → Sodium [cytosol] + L-Glutamine [extracellular space] + L-Phenylalanine [cytosol]. Y+Lat2 Utilized Transport, encoded by SLC7A6. MetaNetX MNXR105691.
- Sodium [extracellular space] + L-Glutamine [extracellular space] + L-Leucine [cytosol] → Sodium [cytosol] + L-Glutamine [cytosol] + L-Leucine [extracellular space]. Y+Lat2 Utilized Transport, encoded by SLC7A6. MetaNetX MNXR105644.
- Sodium [extracellular space] + L-Glutamine [cytosol] + L-Tyrosine [extracellular space] → Sodium [cytosol] + L-Glutamine [extracellular space] + L-Tyrosine [cytosol]. Y+Lat2 Utilized Transport, encoded by SLC7A6. MetaNetX MNXR105706.
- Sodium [extracellular space] + L-Glutamine [extracellular space] + L-Proline [cytosol] → Sodium [cytosol] + L-Glutamine [cytosol] + L-Proline [extracellular space]. Y+Lat2 Utilized Transport, encoded by SLC7A6. MetaNetX MNXR105645.
- Sodium [extracellular space] + L-Glutamine [cytosol] + L-Leucine [extracellular space] → Sodium [cytosol] + L-Glutamine [extracellular space] + L-Leucine [cytosol]. Y+Lat2 Utilized Transport, encoded by SLC7A6. MetaNetX MNXR105731.
- Sodium [extracellular space] + L-Glutamine [extracellular space] + L-Valine [cytosol] → Sodium [cytosol] + L-Glutamine [cytosol] + L-Valine [extracellular space]. Y+Lat2 Utilized Transport, encoded by SLC7A6. MetaNetX MNXR105646.
- Sodium [extracellular space] + L-Glutamine [cytosol] + L-Proline [extracellular space] → Sodium [cytosol] + L-Glutamine [extracellular space] + L-Proline [cytosol]. Y+Lat2 Utilized Transport, encoded by SLC7A6. MetaNetX MNXR105746.
- Sodium [extracellular space] + L-Glutamine [extracellular space] + L-Homoserine [cytosol] → Sodium [cytosol] + L-Glutamine [cytosol] + L-Homoserine [extracellular space]. Y+Lat2 Utilized Transport, encoded by SLC7A6. MetaNetX MNXR105647.
- Sodium [extracellular space] + L-Glutamine [cytosol] + L-Valine [extracellular space] → Sodium [cytosol] + L-Glutamine [extracellular space] + L-Valine [cytosol]. Y+Lat2 Utilized Transport, encoded by SLC7A6. MetaNetX MNXR105771.
- Sodium [extracellular space] + L-Glutamine [extracellular space] + L-Isoleucine [cytosol] → Sodium [cytosol] + L-Glutamine [cytosol] + L-Isoleucine [extracellular space]. Y+Lat2 Utilized Transport, encoded by SLC7A6. MetaNetX MNXR105648.
- Sodium [extracellular space] + L-Glutamine [cytosol] + L-Homoserine [extracellular space] → Sodium [cytosol] + L-Glutamine [extracellular space] + L-Homoserine [cytosol]. Y+Lat2 Utilized Transport, encoded by SLC7A6. MetaNetX MNXR105796.
- Sodium [extracellular space] + L-Glutamine [extracellular space] + L-Lysine [cytosol] → Sodium [cytosol] + L-Glutamine [cytosol] + L-Lysine [extracellular space]. Y+Lat2 Utilized Transport, encoded by SLC7A6. MetaNetX MNXR105834.
- Sodium [extracellular space] + L-Glutamine [cytosol] + L-Isoleucine [extracellular space] → Sodium [cytosol] + L-Glutamine [extracellular space] + L-Isoleucine [cytosol]. Y+Lat2 Utilized Transport, encoded by SLC7A6. MetaNetX MNXR105811.
- Sodium [extracellular space] + Ornithine [cytosol] + L-Glutamine [extracellular space] → Sodium [cytosol] + L-Glutamine [cytosol] + Ornithine [extracellular space]. Y+Lat2 Utilized Transport, encoded by SLC7A6. MetaNetX MNXR105836.
- L-Glutamine [cytosol] + L-Lysine [extracellular space] → L-Glutamine [extracellular space] + L-Lysine [cytosol]. Amino Acid-Polyamine-Organocation (Apc) Tcdb:2.A.3.8.15, encoded by SLC7A9. MetaNetX MNXR105905.
- Sodium [extracellular space] + L-Glutamine [extracellular space] + L-Histidine [cytosol] → Sodium [cytosol] + L-Glutamine [cytosol] + L-Histidine [extracellular space]. Y+Lat2 Utilized Transport, encoded by SLC7A6. MetaNetX MNXR105837.
- L-Glutamine [cytosol] + Ornithine [extracellular space] → Ornithine [cytosol] + L-Glutamine [extracellular space]. Amino Acid-Polyamine-Organocation (Apc) Tcdb:2.A.3.8.15, encoded by SLC7A9. MetaNetX MNXR105936.
- L-Glutamine [extracellular space] ⇌ L-Glutamine [cytosol]. Major Facilitator (Mfs) Tcdb:2.A.1.44.1, encoded by SLC43A1. MetaNetX MNXR2708.
- L-Glutamine [cytosol] + L-Histidine [extracellular space] → L-Glutamine [extracellular space] + L-Histidine [cytosol]. Amino Acid-Polyamine-Organocation (Apc) Tcdb:2.A.3.8.15, encoded by SLC7A9. MetaNetX MNXR105951.
- Sodium [extracellular space] + L-Glutamine [extracellular space] + Chloride ion [extracellular space] → Sodium [cytosol] + L-Glutamine [cytosol] + Chloride ion [cytosol]. Glutamine Transport by B0At3, encoded by SLC6A18 and CLTRN.
- L-Glutamine [cytosol] + Sodium [bcK] + L-Cysteine [bcK] → Sodium [cytosol] + L-Cysteine [cytosol] + L-Glutamine [bcK]. L-Cysteine/L-Glutamine Na-Dependent Exchange (Cys-L In) (Kidney), encoded by SLC1A5.
- Hydrogen Ion [cytosol] + Sodium [extracellular space] + L-Cysteine [extracellular space] ⇌ Hydrogen Ion [extracellular space] + Sodium [cytosol] + L-Cysteine [cytosol]. Transport of L-Cysteine with Symport of Sodium And Antiport of Proton by Snat5 Transporter, encoded by SLC38A5. MetaNetX MNXR97010.
- L-Glutamine [cytosol] + L-Cysteine [bcK] ⇌ L-Cysteine [cytosol] + L-Glutamine [bcK]. L-Cysteine/L-Glutamine Reversible Exchanger (Kidney), encoded by (SLC3A2 and SLC7A10) or (SLC7A5 and SLC3A2).
- L-Cysteine [cytosol] + Glycine [bcK] ⇌ Glycine [cytosol] + L-Cysteine [bcK]. L-Cysteine/Glycine Reversible Exchanger (Kidney), encoded by (SLC3A2 and SLC7A8) or (SLC3A2 and SLC7A8) or (SLC7A10 and SLC3A2).
- Sodium [bcK] + L-Cysteine [bcK] + Chloride ion [bcK] → Sodium [cytosol] + L-Cysteine [cytosol] + Chloride ion [cytosol]. Cysteine Transport by B0At3 (Kidney), encoded by SLC6A18 and CLTRN.
- Hydrogen Ion [cytosol] + Sodium [bcK] + L-Cysteine [bcK] ⇌ Sodium [cytosol] + L-Cysteine [cytosol] + Hydrogen Ion [bcK]. Transport of L-Cysteine with Symport of Sodium And Antiport of Proton by Snat5 Transporter (Kidney), encoded by SLC38A5.
- L-Cysteine [bcK] ⇌ L-Cysteine [cytosol]. Transport of L-Cysteine  via Diffusion (Kidney), encoded by SLC43A2.
- L-Cysteine [cytosol] + Sodium [bcK] + L-Glutamine [bcK] → Sodium [cytosol] + L-Glutamine [cytosol] + L-Cysteine [bcK]. L-Cysteine/L-Glutamine Na-Dependent Exchange (Gln-L In) (Kidney), encoded by SLC1A5.
- L-Serine [cytosol] + Sodium [bcK] + L-Cysteine [bcK] → Sodium [cytosol] + L-Cysteine [cytosol] + L-Serine [bcK]. L-Serine/L-Cysteine Na-Dependent Exchange (Cys-L In) (Kidney), encoded by SLC1A4 or SLC1A5.
- L-Cysteine [cytosol] + Sodium [bcK] + L-Serine [bcK] → Sodium [cytosol] + L-Serine [cytosol] + L-Cysteine [bcK]. L-Serine/L-Cysteine Na-Dependent Exchange (Ser-L In) (Kidney), encoded by SLC1A4 or SLC1A5.
- L-Threonine [cytosol] + Sodium [bcK] + L-Cysteine [bcK] → Sodium [cytosol] + L-Cysteine [cytosol] + L-Threonine [bcK]. L-Cysteine/L-Threonine Na-Dependent Exchange (Cys-L In) (Kidney), encoded by SLC1A4 or SLC1A5.
- L-Cysteine [cytosol] + Sodium [bcK] + L-Threonine [bcK] → Sodium [cytosol] + L-Threonine [cytosol] + L-Cysteine [bcK]. L-Cysteine/L-Threonine Na-Dependent Exchange (Thr-L In) (Kidney), encoded by SLC1A4 or SLC1A5.
- Sodium [bcK] + L-Cysteine [bcK] → Sodium [cytosol] + L-Cysteine [cytosol]. Transport of L-Cysteine   via Sodium Symport, Reversible (Kidney), encoded by SLC6A14 or SLC38A2 or (SLC6A19 and CLTRN) or (SLC6A19 and ACE2).
- L-Cysteine [cytosol] + Sodium [bcK] + Glycine [bcK] → Sodium [cytosol] + Glycine [cytosol] + L-Cysteine [bcK]. Y+Lat2 Utilized Transport (Kidney), encoded by SLC7A6.
- Glycine [cytosol] + Sodium [bcK] + L-Cysteine [bcK] → Sodium [cytosol] + L-Cysteine [cytosol] + Glycine [bcK]. Y+Lat2 Utilized Transport (Kidney), encoded by SLC7A6.
- L-Cysteine [cytosol] + Sodium [bcK] + L-Methionine [bcK] → Sodium [cytosol] + L-Methionine [cytosol] + L-Cysteine [bcK]. Y+Lat2 Utilized Transport (Kidney), encoded by SLC7A6.
- L-Methionine [cytosol] + Sodium [bcK] + L-Cysteine [bcK] → Sodium [cytosol] + L-Cysteine [cytosol] + L-Methionine [bcK]. Y+Lat2 Utilized Transport (Kidney), encoded by SLC7A6.
- L-Cysteine [cytosol] + Sodium [bcK] + L-Tryptophan [bcK] → Sodium [cytosol] + L-Tryptophan [cytosol] + L-Cysteine [bcK]. Y+Lat2 Utilized Transport (Kidney), encoded by SLC7A6.
- L-Tryptophan [cytosol] + Sodium [bcK] + L-Cysteine [bcK] → Sodium [cytosol] + L-Cysteine [cytosol] + L-Tryptophan [bcK]. Y+Lat2 Utilized Transport (Kidney), encoded by SLC7A6.
- L-Cysteine [cytosol] + Sodium [bcK] + L-Phenylalanine [bcK] → Sodium [cytosol] + L-Phenylalanine [cytosol] + L-Cysteine [bcK]. Y+Lat2 Utilized Transport (Kidney), encoded by SLC7A6.
- L-Phenylalanine [cytosol] + Sodium [bcK] + L-Cysteine [bcK] → Sodium [cytosol] + L-Cysteine [cytosol] + L-Phenylalanine [bcK]. Y+Lat2 Utilized Transport (Kidney), encoded by SLC7A6.
- L-Cysteine [cytosol] + Sodium [bcK] + L-Tyrosine [bcK] → Sodium [cytosol] + L-Tyrosine [cytosol] + L-Cysteine [bcK]. Y+Lat2 Utilized Transport (Kidney), encoded by SLC7A6.
- L-Tyrosine [cytosol] + Sodium [bcK] + L-Cysteine [bcK] → Sodium [cytosol] + L-Cysteine [cytosol] + L-Tyrosine [bcK]. Y+Lat2 Utilized Transport (Kidney), encoded by SLC7A6.
- L-Cysteine [cytosol] + Sodium [bcK] + L-Leucine [bcK] → Sodium [cytosol] + L-Leucine [cytosol] + L-Cysteine [bcK]. Y+Lat2 Utilized Transport (Kidney), encoded by SLC7A6.
- L-Leucine [cytosol] + Sodium [bcK] + L-Cysteine [bcK] → Sodium [cytosol] + L-Cysteine [cytosol] + L-Leucine [bcK]. Y+Lat2 Utilized Transport (Kidney), encoded by SLC7A6.
- L-Cysteine [cytosol] + Sodium [bcK] + L-Proline [bcK] → Sodium [cytosol] + L-Proline [cytosol] + L-Cysteine [bcK]. Y+Lat2 Utilized Transport (Kidney), encoded by SLC7A6.
- L-Proline [cytosol] + Sodium [bcK] + L-Cysteine [bcK] → Sodium [cytosol] + L-Cysteine [cytosol] + L-Proline [bcK]. Y+Lat2 Utilized Transport (Kidney), encoded by SLC7A6.
- L-Cysteine [cytosol] + Sodium [bcK] + L-Valine [bcK] → Sodium [cytosol] + L-Valine [cytosol] + L-Cysteine [bcK]. Y+Lat2 Utilized Transport (Kidney), encoded by SLC7A6.
- L-Valine [cytosol] + Sodium [bcK] + L-Cysteine [bcK] → Sodium [cytosol] + L-Cysteine [cytosol] + L-Valine [bcK]. Y+Lat2 Utilized Transport (Kidney), encoded by SLC7A6.
- L-Cysteine [cytosol] + Sodium [bcK] + L-Homoserine [bcK] → Sodium [cytosol] + L-Homoserine [cytosol] + L-Cysteine [bcK]. Y+Lat2 Utilized Transport (Kidney), encoded by SLC7A6.
- L-Homoserine [cytosol] + Sodium [bcK] + L-Cysteine [bcK] → Sodium [cytosol] + L-Cysteine [cytosol] + L-Homoserine [bcK]. Y+Lat2 Utilized Transport (Kidney), encoded by SLC7A6.
- L-Cysteine [cytosol] + Sodium [bcK] + L-Isoleucine [bcK] → Sodium [cytosol] + L-Isoleucine [cytosol] + L-Cysteine [bcK]. Y+Lat2 Utilized Transport (Kidney), encoded by SLC7A6.
- L-Isoleucine [cytosol] + Sodium [bcK] + L-Cysteine [bcK] → Sodium [cytosol] + L-Cysteine [cytosol] + L-Isoleucine [bcK]. Y+Lat2 Utilized Transport (Kidney), encoded by SLC7A6.
- L-Cysteine [cytosol] + L-Lysine [bcK] → L-Lysine [cytosol] + L-Cysteine [bcK]. Amino Acid-Polyamine-Organocation (Apc) Tcdb:2.A.3.8.15 (Kidney), encoded by SLC7A9.
- L-Lysine [cytosol] + Sodium [bcK] + L-Cysteine [bcK] → Sodium [cytosol] + L-Cysteine [cytosol] + L-Lysine [bcK]. Y+Lat2 Utilized Transport (Kidney), encoded by SLC7A6.
- L-Cysteine [cytosol] + L-Arginine [bcK] → L-Arginine [cytosol] + L-Cysteine [bcK]. Amino Acid-Polyamine-Organocation (Apc) Tcdb:2.A.3.8.15 (Kidney), encoded by SLC7A9.
- L-Arginine [bcK] ⇌ L-Arginine [cytosol]. L-Arginine Transport via Diffusion (Kidney), encoded by SLC7A1 or SLC7A2 or SLC7A3.
- L-Arginine [cytosol] + Hydrogen Ion [bcK] + L-Glutamine [bcK] → Hydrogen Ion [cytosol] + L-Glutamine [cytosol] + L-Arginine [bcK]. Transport of Glutamine by Y+Lat1 Or Y+Lat2 with Symporter of H (Kidney), encoded by (SLC3A2 and SLC7A6) or (SLC7A7 and SLC3A2).
- Sodium [bcK] + L-Arginine [bcK] + Chloride ion [bcK] → Sodium [cytosol] + L-Arginine [cytosol] + Chloride ion [cytosol]. Arginine Transport by B0At3 (Kidney), encoded by SLC6A18 and CLTRN.
- L-Arginine [cytosol] + Sodium [bcK] + L-Histidine [bcK] → Sodium [cytosol] + L-Histidine [cytosol] + L-Arginine [bcK]. Transport of L-Histidine by Y+Lat1 Or Y+Lat2 Transporters (Kidney), encoded by (SLC3A2 and SLC7A6) or (SLC7A7 and SLC3A2).
- L-Lysine [cytosol] + L-Arginine [bcK] → L-Arginine [cytosol] + L-Lysine [bcK]. Arginine/Lysine Exchanger (Arg In) (Kidney), encoded by SLC7A6 and SLC3A2.
- L-Arginine [cytosol] + Hydrogen Ion [bcK] + L-Histidine [bcK] → Hydrogen Ion [cytosol] + L-Histidine [cytosol] + L-Arginine [bcK]. Transport of Histidine by Y+Lat1 Or Y+Lat2 with Symporter of H (Kidney), encoded by (SLC3A2 and SLC7A6) or (SLC7A7 and SLC3A2).
- N1-Acetylspermidine [cytosol] + L-Arginine [bcK] → L-Arginine [cytosol] + N1-Acetylspermidine [bcK]. Transport by Y+Lat-2 into Extracellular Space (Kidney), encoded by SLC7A6 and SLC3A2.
- L-Arginine [cytosol] + Hydrogen Ion [bcK] + L-Leucine [bcK] → Hydrogen Ion [cytosol] + L-Leucine [cytosol] + L-Arginine [bcK]. Transport of Leucine by Y+Lat1 Or Y+Lat2 with Symporter of H (Kidney), encoded by (SLC3A2 and SLC7A6) or (SLC7A7 and SLC3A2).
- Putrescine [cytosol] + L-Arginine [bcK] → L-Arginine [cytosol] + Putrescine [bcK]. Putrescine Export via Putrescine/Arginine Exchanger (Kidney), encoded by SLC3A2 and SLC7A7.
- L-Arginine [cytosol] + Hydrogen Ion [bcK] + L-Methionine [bcK] → Hydrogen Ion [cytosol] + L-Methionine [cytosol] + L-Arginine [bcK]. Transport of Methionine by Y+Lat1 Or Y+Lat2 with Symporter of H (Kidney), encoded by (SLC3A2 and SLC7A6) or (SLC7A7 and SLC3A2).
- Ornithine [cytosol] + L-Arginine [bcK] ⇌ L-Arginine [cytosol] + Ornithine [bcK]. Y+Lat2 Utilized Transport (Kidney), encoded by SLC7A6.
- L-Arginine [cytosol] + Hydrogen Ion [bcK] + L-Phenylalanine [bcK] → Hydrogen Ion [cytosol] + L-Phenylalanine [cytosol] + L-Arginine [bcK]. Transport of Phenylalanine by Y+Lat1 Or Y+Lat2 with Symport of H (Kidney), encoded by (SLC3A2 and SLC7A6) or (SLC7A7 and SLC3A2).
- L-Histidine [cytosol] + L-Arginine [bcK] ⇌ L-Arginine [cytosol] + L-Histidine [bcK]. Y+Lat2 Utilized Transport (Kidney), encoded by SLC7A6.
- Citrulline [cytosol] + L-Arginine [bcK] ⇌ L-Arginine [cytosol] + Citrulline [bcK]. Y+Lat2 Utilized Transport (Kidney), encoded by SLC7A6.
- L-Arginine [cytosol] + Sodium [bcK] + Glycine [bcK] → Sodium [cytosol] + Glycine [cytosol] + L-Arginine [bcK]. Y+Lat2 Utilized Transport (Kidney), encoded by SLC7A6.
- Glycine [cytosol] + L-Arginine [bcK] → L-Arginine [cytosol] + Glycine [bcK]. Amino Acid-Polyamine-Organocation (Apc) Tcdb:2.A.3.8.15 (Kidney), encoded by SLC7A9.
- L-Arginine [cytosol] + Sodium [bcK] + L-Alanine [bcK] → Sodium [cytosol] + L-Alanine [cytosol] + L-Arginine [bcK]. Y+Lat2 Utilized Transport (Kidney), encoded by SLC7A6.
- L-Glutamine [cytosol] + L-Arginine [bcK] → L-Arginine [cytosol] + L-Glutamine [bcK]. Amino Acid-Polyamine-Organocation (Apc) Tcdb:2.A.3.8.15 (Kidney), encoded by SLC7A9.
- L-Arginine [cytosol] + Sodium [bcK] + L-Glutamine [bcK] → Sodium [cytosol] + L-Glutamine [cytosol] + L-Arginine [bcK]. Y+Lat2 Utilized Transport (Kidney), encoded by SLC7A6.
- L-Serine [cytosol] + L-Arginine [bcK] → L-Arginine [cytosol] + L-Serine [bcK]. Amino Acid-Polyamine-Organocation (Apc) Tcdb:2.A.3.8.15 (Kidney), encoded by SLC7A9.
- L-Arginine [cytosol] + Sodium [bcK] + L-Serine [bcK] → Sodium [cytosol] + L-Serine [cytosol] + L-Arginine [bcK]. Y+Lat2 Utilized Transport (Kidney), encoded by SLC7A6.
- L-Methionine [cytosol] + L-Arginine [bcK] → L-Arginine [cytosol] + L-Methionine [bcK]. Amino Acid-Polyamine-Organocation (Apc) Tcdb:2.A.3.8.15 (Kidney), encoded by SLC7A9.
- L-Arginine [cytosol] + Sodium [bcK] + L-Methionine [bcK] → Sodium [cytosol] + L-Methionine [cytosol] + L-Arginine [bcK]. Y+Lat2 Utilized Transport (Kidney), encoded by SLC7A6.
- L-Tryptophan [cytosol] + L-Arginine [bcK] → L-Arginine [cytosol] + L-Tryptophan [bcK]. Amino Acid-Polyamine-Organocation (Apc) Tcdb:2.A.3.8.15 (Kidney), encoded by SLC7A9.
- L-Arginine [cytosol] + Sodium [bcK] + L-Tryptophan [bcK] → Sodium [cytosol] + L-Tryptophan [cytosol] + L-Arginine [bcK]. Y+Lat2 Utilized Transport (Kidney), encoded by SLC7A6.
- L-Phenylalanine [cytosol] + L-Arginine [bcK] → L-Arginine [cytosol] + L-Phenylalanine [bcK]. Amino Acid-Polyamine-Organocation (Apc) Tcdb:2.A.3.8.15 (Kidney), encoded by SLC7A9.
- L-Arginine [cytosol] + Sodium [bcK] + L-Phenylalanine [bcK] → Sodium [cytosol] + L-Phenylalanine [cytosol] + L-Arginine [bcK]. Y+Lat2 Utilized Transport (Kidney), encoded by SLC7A6.
- L-Tyrosine [cytosol] + L-Arginine [bcK] → L-Arginine [cytosol] + L-Tyrosine [bcK]. Amino Acid-Polyamine-Organocation (Apc) Tcdb:2.A.3.8.15 (Kidney), encoded by SLC7A9.
- L-Arginine [cytosol] + Sodium [bcK] + L-Tyrosine [bcK] → Sodium [cytosol] + L-Tyrosine [cytosol] + L-Arginine [bcK]. Y+Lat2 Utilized Transport (Kidney), encoded by SLC7A6.
- L-Leucine [cytosol] + L-Arginine [bcK] → L-Arginine [cytosol] + L-Leucine [bcK]. Amino Acid-Polyamine-Organocation (Apc) Tcdb:2.A.3.8.15 (Kidney), encoded by SLC7A9.
- L-Arginine [cytosol] + Sodium [bcK] + L-Cysteine [bcK] → Sodium [cytosol] + L-Cysteine [cytosol] + L-Arginine [bcK]. Y+Lat2 Utilized Transport (Kidney), encoded by SLC7A6.
- L-Proline [cytosol] + L-Arginine [bcK] → L-Arginine [cytosol] + L-Proline [bcK]. Amino Acid-Polyamine-Organocation (Apc) Tcdb:2.A.3.8.15 (Kidney), encoded by SLC7A9.
- L-Arginine [cytosol] + Sodium [bcK] + L-Leucine [bcK] → Sodium [cytosol] + L-Leucine [cytosol] + L-Arginine [bcK]. Y+Lat2 Utilized Transport (Kidney), encoded by SLC7A6.
- L-Valine [cytosol] + L-Arginine [bcK] → L-Arginine [cytosol] + L-Valine [bcK]. Amino Acid-Polyamine-Organocation (Apc) Tcdb:2.A.3.8.15 (Kidney), encoded by SLC7A9.
- L-Arginine [cytosol] + Sodium [bcK] + L-Proline [bcK] → Sodium [cytosol] + L-Proline [cytosol] + L-Arginine [bcK]. Y+Lat2 Utilized Transport (Kidney), encoded by SLC7A6.
- L-Threonine [cytosol] + L-Arginine [bcK] → L-Arginine [cytosol] + L-Threonine [bcK]. Amino Acid-Polyamine-Organocation (Apc) Tcdb:2.A.3.8.15 (Kidney), encoded by SLC7A9.
- L-Arginine [cytosol] + Sodium [bcK] + L-Asparagine [bcK] → Sodium [cytosol] + L-Asparagine [cytosol] + L-Arginine [bcK]. Y+Lat2 Utilized Transport (Kidney), encoded by SLC7A6.
- L-Homoserine [cytosol] + L-Arginine [bcK] → L-Arginine [cytosol] + L-Homoserine [bcK]. Amino Acid-Polyamine-Organocation (Apc) Tcdb:2.A.3.8.15 (Kidney), encoded by SLC7A9.
- L-Arginine [cytosol] + Sodium [bcK] + L-Valine [bcK] → Sodium [cytosol] + L-Valine [cytosol] + L-Arginine [bcK]. Y+Lat2 Utilized Transport (Kidney), encoded by SLC7A6.
- L-Isoleucine [cytosol] + L-Arginine [bcK] → L-Arginine [cytosol] + L-Isoleucine [bcK]. Amino Acid-Polyamine-Organocation (Apc) Tcdb:2.A.3.8.15 (Kidney), encoded by SLC7A9.
- L-Arginine [cytosol] + Sodium [bcK] + L-Threonine [bcK] → Sodium [cytosol] + L-Threonine [cytosol] + L-Arginine [bcK]. Y+Lat2 Utilized Transport (Kidney), encoded by SLC7A6.
- Sodium [extracellular space] + L-Serine [extracellular space] + L-Threonine [cytosol] → Sodium [cytosol] + L-Serine [cytosol] + L-Threonine [extracellular space]. L-Serine/L-Threonine Na-Dependent Exchange (Ser-L In), encoded by SLC1A4 or SLC1A5. MetaNetX MNXR104349.
- Sodium [extracellular space] + L-Serine [cytosol] + L-Threonine [extracellular space] → Sodium [cytosol] + L-Serine [extracellular space] + L-Threonine [cytosol]. L-Serine/L-Threonine Na-Dependent Exchange (Thr-L In), encoded by SLC1A4 or SLC1A5. MetaNetX MNXR104847.
- Sodium [extracellular space] + L-Serine [extracellular space] + L-Lysine [cytosol] → Sodium [cytosol] + L-Serine [cytosol] + L-Lysine [extracellular space]. Serine/Lysine Na-Dependent Exchange (Ser In), encoded by SLC7A7 and SLC3A1. MetaNetX MNXR104345.
- L-Lysine [extracellular space] → L-Lysine [cytosol]. Transport of L-Lysine via Diffusion, encoded by SLC7A1 or SLC7A2 or SLC38A4 or SLC7A3.
- Ornithine [cytosol] + L-Lysine [extracellular space] ⇌ L-Lysine [cytosol] + Ornithine [extracellular space]. Y+Lat2 Utilized Transport, encoded by SLC7A6. MetaNetX MNXR105607.
- L-Lysine [extracellular space] + L-Histidine [cytosol] ⇌ L-Lysine [cytosol] + L-Histidine [extracellular space]. Y+Lat2 Utilized Transport, encoded by SLC7A6. MetaNetX MNXR105608.
- Sodium [extracellular space] + L-Histidine [extracellular space] → Sodium [cytosol] + L-Histidine [cytosol]. L-Histidine Transport in via Sodium Symport, encoded by SLC6A14 or SLC38A2. MetaNetX MNXR100646.
- L-Histidine [cytosol] + Ornithine [extracellular space] ⇌ Ornithine [cytosol] + L-Histidine [extracellular space]. Y+Lat2 Utilized Transport, encoded by SLC7A6. MetaNetX MNXR105612.
- L-Histidine [extracellular space] → L-Histidine [cytosol]. L-Histidine Transport via Diffusion (Extracellular to Cytosol), encoded by SLC38A4. MetaNetX MNXR100649.
- Sodium [extracellular space] + Glycine [extracellular space] + L-Histidine [cytosol] → Sodium [cytosol] + Glycine [cytosol] + L-Histidine [extracellular space]. Y+Lat2 Utilized Transport, encoded by SLC7A6. MetaNetX MNXR105827.
- Sodium [extracellular space] + Glycine [cytosol] + L-Serine [extracellular space] → Sodium [cytosol] + Glycine [extracellular space] + L-Serine [cytosol]. Y+Lat2 Utilized Transport, encoded by SLC7A6. MetaNetX MNXR105649.
- Sodium [extracellular space] + Glycine [extracellular space] + L-Serine [cytosol] → Sodium [cytosol] + Glycine [cytosol] + L-Serine [extracellular space]. Y+Lat2 Utilized Transport, encoded by SLC7A6. MetaNetX MNXR105616.
- Sodium [extracellular space] + Glycine [cytosol] + L-Methionine [extracellular space] → Sodium [cytosol] + Glycine [extracellular space] + L-Methionine [cytosol]. Y+Lat2 Utilized Transport, encoded by SLC7A6. MetaNetX MNXR105659.
- Sodium [extracellular space] + Glycine [extracellular space] + L-Methionine [cytosol] → Sodium [cytosol] + Glycine [cytosol] + L-Methionine [extracellular space]. Y+Lat2 Utilized Transport, encoded by SLC7A6. MetaNetX MNXR105617.
- Sodium [extracellular space] + Glycine [cytosol] + L-Tryptophan [extracellular space] → Sodium [cytosol] + Glycine [extracellular space] + L-Tryptophan [cytosol]. Y+Lat2 Utilized Transport, encoded by SLC7A6. MetaNetX MNXR105674.
- Sodium [extracellular space] + Glycine [extracellular space] + L-Tryptophan [cytosol] → Sodium [cytosol] + Glycine [cytosol] + L-Tryptophan [extracellular space]. Y+Lat2 Utilized Transport, encoded by SLC7A6. MetaNetX MNXR105618.
- Sodium [extracellular space] + Glycine [cytosol] + L-Phenylalanine [extracellular space] → Sodium [cytosol] + Glycine [extracellular space] + L-Phenylalanine [cytosol]. Y+Lat2 Utilized Transport, encoded by SLC7A6. MetaNetX MNXR105689.
- Sodium [extracellular space] + Glycine [extracellular space] + L-Phenylalanine [cytosol] → Sodium [cytosol] + Glycine [cytosol] + L-Phenylalanine [extracellular space]. Y+Lat2 Utilized Transport, encoded by SLC7A6. MetaNetX MNXR105619.
- Sodium [extracellular space] + Glycine [cytosol] + L-Tyrosine [extracellular space] → Sodium [cytosol] + Glycine [extracellular space] + L-Tyrosine [cytosol]. Y+Lat2 Utilized Transport, encoded by SLC7A6. MetaNetX MNXR105704.
- Sodium [extracellular space] + Glycine [extracellular space] + L-Tyrosine [cytosol] → Sodium [cytosol] + Glycine [cytosol] + L-Tyrosine [extracellular space]. Y+Lat2 Utilized Transport, encoded by SLC7A6. MetaNetX MNXR105620.
- Sodium [extracellular space] + Glycine [cytosol] + L-Leucine [extracellular space] → Sodium [cytosol] + Glycine [extracellular space] + L-Leucine [cytosol]. Y+Lat2 Utilized Transport, encoded by SLC7A6. MetaNetX MNXR105729.
- Sodium [extracellular space] + Glycine [extracellular space] + L-Leucine [cytosol] → Sodium [cytosol] + Glycine [cytosol] + L-Leucine [extracellular space]. Y+Lat2 Utilized Transport, encoded by SLC7A6. MetaNetX MNXR105622.
- Sodium [extracellular space] + Glycine [cytosol] + L-Proline [extracellular space] → Sodium [cytosol] + Glycine [extracellular space] + L-Proline [cytosol]. Y+Lat2 Utilized Transport, encoded by SLC7A6. MetaNetX MNXR105744.
- Sodium [extracellular space] + Glycine [extracellular space] + L-Valine [cytosol] → Sodium [cytosol] + Glycine [cytosol] + L-Valine [extracellular space]. Y+Lat2 Utilized Transport, encoded by SLC7A6. MetaNetX MNXR105625.
- Sodium [extracellular space] + Glycine [cytosol] + L-Valine [extracellular space] → Sodium [cytosol] + Glycine [extracellular space] + L-Valine [cytosol]. Y+Lat2 Utilized Transport, encoded by SLC7A6. MetaNetX MNXR105769.
- Sodium [extracellular space] + Glycine [extracellular space] + L-Threonine [cytosol] → Sodium [cytosol] + Glycine [cytosol] + L-Threonine [extracellular space]. Y+Lat2 Utilized Transport, encoded by SLC7A6. MetaNetX MNXR105626.
- Sodium [extracellular space] + Glycine [cytosol] + L-Threonine [extracellular space] → Sodium [cytosol] + Glycine [extracellular space] + L-Threonine [cytosol]. Y+Lat2 Utilized Transport, encoded by SLC7A6. MetaNetX MNXR105784.
- Sodium [extracellular space] + Glycine [extracellular space] + L-Homoserine [cytosol] → Sodium [cytosol] + Glycine [cytosol] + L-Homoserine [extracellular space]. Y+Lat2 Utilized Transport, encoded by SLC7A6. MetaNetX MNXR105627.
- Sodium [extracellular space] + Glycine [cytosol] + L-Homoserine [extracellular space] → Sodium [cytosol] + Glycine [extracellular space] + L-Homoserine [cytosol]. Y+Lat2 Utilized Transport, encoded by SLC7A6. MetaNetX MNXR105794.
- Sodium [extracellular space] + Glycine [extracellular space] + L-Lysine [cytosol] → Sodium [cytosol] + Glycine [cytosol] + L-Lysine [extracellular space]. Y+Lat2 Utilized Transport, encoded by SLC7A6. MetaNetX MNXR105824.
- Sodium [extracellular space] + Glycine [cytosol] + L-Isoleucine [extracellular space] → Sodium [cytosol] + Glycine [extracellular space] + L-Isoleucine [cytosol]. Y+Lat2 Utilized Transport, encoded by SLC7A6. MetaNetX MNXR105809.
- Sodium [extracellular space] + Ornithine [cytosol] + Glycine [extracellular space] → Sodium [cytosol] + Glycine [cytosol] + Ornithine [extracellular space]. Y+Lat2 Utilized Transport, encoded by SLC7A6. MetaNetX MNXR105826.
- Glycine [cytosol] + L-Lysine [extracellular space] → Glycine [extracellular space] + L-Lysine [cytosol]. Amino Acid-Polyamine-Organocation (Apc) Tcdb:2.A.3.8.15, encoded by SLC7A9. MetaNetX MNXR105903.
- Hydrogen Ion [cytosol] + Sodium [extracellular space] + Glycine [extracellular space] ⇌ Hydrogen Ion [extracellular space] + Sodium [cytosol] + Glycine [cytosol]. Transport of Glycine with Symport of Sodium And Antiport of Proton by Snat5 Transporter, encoded by SLC38A5. MetaNetX MNXR100363.
- Glycine [cytosol] + Ornithine [extracellular space] → Ornithine [cytosol] + Glycine [extracellular space]. Amino Acid-Polyamine-Organocation (Apc) Tcdb:2.A.3.8.15, encoded by SLC7A9. MetaNetX MNXR105935.
- Sodium [extracellular space] + Glycine [extracellular space] + Chloride ion [extracellular space] → Sodium [cytosol] + Glycine [cytosol] + Chloride ion [cytosol]. Glycine Transport by B0At3, encoded by SLC6A18 and CLTRN.
- Glycine [cytosol] + L-Histidine [extracellular space] → Glycine [extracellular space] + L-Histidine [cytosol]. Amino Acid-Polyamine-Organocation (Apc) Tcdb:2.A.3.8.15, encoded by SLC7A9. MetaNetX MNXR105949.
- Hydrogen Ion [extracellular space] + Glycine [extracellular space] ⇌ Hydrogen Ion [cytosol] + Glycine [cytosol]. Glycine Reversible Transport via Proton Symport, encoded by SLC36A2 or SLC36A1. MetaNetX MNXR100368.
- H2O + L-Prolinylglycine ⇌ Glycine + L-Proline in the cytosol. Hydrolysis of Glycylproline, encoded by PEPD.
- H2O + Glycylproline ⇌ Glycine + L-Proline in the cytosol. Hydrolysis of Prolylglycine (EC 3.4.13.18), encoded by PEPD. MetaNetX MNXR100360.
- Hydrogen Ion [cytosol] + Sodium [bcK] + Glycine [bcK] ⇌ Sodium [cytosol] + Glycine [cytosol] + Hydrogen Ion [bcK]. Transport of Glycine with Symport of Sodium And Antiport of Proton by Snat5 Transporter (Kidney), encoded by SLC38A5.
- Hydrogen Ion [bcK] + Glycine [bcK] ⇌ Hydrogen Ion [cytosol] + Glycine [cytosol]. Glycine Reversible Transport via Proton Symport (Kidney), encoded by SLC36A2 or SLC36A1.
- Glycine [cytosol] + D-Serine [bcK] ⇌ D-Serine [cytosol] + Glycine [bcK]. D-Serine/Glycine Reversible Antiport (Kidney), encoded by SLC7A10 and SLC3A2.
- Sodium [bcK] + Glycine [bcK] + Chloride ion [bcK] → Sodium [cytosol] + Glycine [cytosol] + Chloride ion [cytosol]. Glycine Transport by B0At3 (Kidney), encoded by SLC6A18 and CLTRN.